Propanoate metabolism in Lactiplantibacillus plantarum 2165
Subsystem of Lactobacillus plantarum 2165 (Tjmoutinho/Lactobacillus), a genome-scale metabolic model of Lactiplantibacillus plantarum 2165. It holds 8 reactions and 16 genes.
The model file names no subsystems; reactions are grouped by the subsystem or pathway that their identifiers have in BiGG, VMH, KEGG or MetaCyc, so a group may be only a fragment of its pathway.

1. (S)-2-Methyl-3-oxopropanoyl-CoA:pyruvate carboxyltransferase, EC 2.1.3.1
   Pyruvate + D-methylmalonyl-CoA <-> Oxaloacetate + Propionyl-CoA  (cytosol)
   Genes: 1385855_._3_._peg_._759

2. Malonyl-CoA:pyruvate carboxytransferase, EC 2.1.3.1
   Pyruvate + Malonyl-CoA <-> Acetyl-CoA + Oxaloacetate  (cytosol)
   Genes: 1385855_._3_._peg_._759

3. propanoyl-CoA:formate C-propanoyltransferase, EC 2.3.1.-, 2.3.1.54
   CoA + 2-Oxobutyrate <-> Formate + Propionyl-CoA  (cytosol)
   Genes: 1385855_._3_._peg_._336 or 1385855_._3_._peg_._337 or 1385855_._3_._peg_._921 or 1385855_._3_._peg_._922

4. propanoyl-CoA:phosphate propanoyltransferase, EC 2.3.1.-, 2.3.1.222, 2.3.1.8
   Phosphate + Propionyl-CoA <-> CoA + Propionyl phosphate  (cytosol)
   Genes: 1385855_._3_._peg_._2699

5. ATP:propanoate phosphotransferase, EC 2.7.2.1, 2.7.2.15
   ATP + Propionate <-> ADP + Propionyl phosphate  (cytosol)
   Genes: 1385855_._3_._peg_._1848 or 1385855_._3_._peg_._2799 or 1385855_._3_._peg_._553

6. 3-oxopropanoate:NADP+ oxidoreductase (CoA-malonylating), EC 1.2.1.-, 1.2.1.18, 1.2.1.75
   NADP + CoA + 3-Oxopropanoate <-> NADPH + H+ + Malonyl-CoA  (cytosol)
   Genes: 1385855_._3_._peg_._2742

7. Propane-1,3-diol:NAD+ 1-oxidoreductase, EC 1.1.1.1, 1.1.1.202
   NADH + H+ + Propanal <-> NAD + Optal  (cytosol)
   Genes: 1385855_._3_._peg_._745

8. 2-Hydroxybutyrate:NAD+ oxidoreductase, EC 1.1.1.27
   NAD + 2-Hydroxybutyrate <-> NADH + H+ + 2-Oxobutyrate  (cytosol)
   Genes: 1385855_._3_._peg_._1748 or 1385855_._3_._peg_._2142 or 1385855_._3_._peg_._3233 or 1385855_._3_._peg_._3338 or 1385855_._3_._peg_._3365